ST32111_grampos_2022gapclosed (jeremymchacon/comets_protocols): Inorganic Ion Transport and Metabolism
Organism: an organism or community that the file does not name
45 reactions and 58 genes.
The model file names no subsystems; reactions are grouped by the subsystem or pathway that their identifiers have in BiGG, VMH, KEGG or MetaCyc, so a group may be only a fragment of its pathway.

- Arsenate + 2 Reduced glutathione → Arsenite + Oxidized glutathione + H2O in the cytosol. Arsenate reductase (EC 1.20.4.1), encoded by ST2785557827.
- H+ [cytosol] + 2 Chloride [periplasm] → 2 Chloride [cytosol] + H+ [periplasm]. Chloride transport out via proton antiport (2:1) (periplasm), no gene assigned.
- 4 Cu+ + 4 H+ + O2 → 4 Cu2+ + 2 H2O in the periplasm. Cuprous Oxidase (Cu+1) (EC 1.16.3), encoded by ST2785559418.
- Reduced FMN + Isethionic acid + O2 → FMN + Glycolaldehyde + H+ + H2O + Sulfite in the cytosol. FMNH2-dependent monooxygenase (EC 1.14.14.5), encoded by G_ST2785553032 or ST2785553033 or ST2785554545.
- Reduced FMN + Methanesulfonate + O2 → Formaldehyde + FMN + H+ + H2O + Sulfite in the cytosol. FMNH2-dependent monooxygenase (methanesulfonate) (EC 1.14.14.5), encoded by G_ST2785553032 or ST2785553033 or ST2785554545.
- Ethanesulfonate + Reduced FMN + O2 → Acetaldehyde + FMN + H+ + H2O + Sulfite in the cytosol. FMNH2-dependent monooxygenase (ethanesulfonate), encoded by G_ST2785553032 or ST2785553033 or ST2785554545.
- Butanesulfonate + Reduced FMN + O2 → Butanal + FMN + H+ + H2O + Sulfite in the cytosol. FMNH2-dependent monooxygenase (butanesulfonate) (EC 1.14.14.5), encoded by G_ST2785553032 or ST2785553033.
- Reduced FMN + O2 + Sulfoacetate → FMN + Glyoxylate + H+ + H2O + Sulfite in the cytosol. FMNH2-dependent monooxygenase (sulfoacetate), encoded by G_ST2785553032 or ST2785553033.
- ATP [cytosol] + H2O [cytosol] + Fe-enterobactin [periplasm] → ADP [cytosol] + Fe-enterobactin [cytosol] + H+ [cytosol] + Phosphate [cytosol]. Fe-enterobactin transport via ABC system (periplasm) (EC 3.6.3.34), encoded by G_ST2785558249 or (G_ST2785558247 and ST2785558248 and ST2785558249).
- 2 Fe-enterobactin + Reduced FMN → 2 Enterochelin + 2 Fe2+ + FMN + 2 H+ in the cytosol. Fe-enterobactin reduction (Fe(III)-unloading), no gene assigned.
- Enterochelin + UDPglucose → H+ + UDP + Enterobactin monoglycosylated in the cytosol. Glycosyl transferase, encoded by ST2785559466.
- UDPglucose + Enterobactin monoglycosylated → H+ + UDP + Salmochelin-S4 in the cytosol. Glycosyl transferase, encoded by ST2785559466.
- Fe2+ [cytosol] + H+ [periplasm] → H+ [cytosol] + Fe2+ [periplasm]. Iron (Fe+2) transport out via proton antiport (periplasm), encoded by ST2785557131.
- ATP [cytosol] + H2O [cytosol] + Fe2+ [periplasm] → ADP [cytosol] + Fe2+ [cytosol] + H+ [cytosol] + Phosphate [cytosol]. Iron (II) transport via ABC system (periplasm), encoded by G_ST2785552727 or ST2785554638.
- Fe2+ [periplasm] + H+ [periplasm] → Fe2+ [cytosol] + H+ [cytosol]. Iron (II) transport in via proton symport (periplasm), encoded by ST2785553181.
- 4 Fe2+ + 4 H+ + O2 → 4 Fe3+ + 2 H2O in the periplasm. Ferroxidase (EC 1.16.3.1), encoded by ST2785559418.
- ATP [cytosol] + H2O [cytosol] + Fe3+ [periplasm] → ADP [cytosol] + Fe3+ [cytosol] + H+ [cytosol] + Phosphate [cytosol]. Iron (III) transport via ABC system (periplasm to cytoplasm) (EC 3.6.3.30), encoded by G_ST2785559133 or (G_ST2785557280 and ST2785559133).
- Enterochelin [periplasm] + H+ [periplasm] → H+ [cytosol] + Enterochelin [extracellular space]. Enterochelin transport (secretion periplasm), encoded by ST2785556672.
- Hg2+ [cytosol] + H+ [periplasm] → H+ [cytosol] + Hg2+ [periplasm]. Mercury (Hg+2) transport out via proton antiport (periplasm), encoded by ST2785557131.
- ATP [cytosol] + H2O [cytosol] + Magnesium [periplasm] → ADP [cytosol] + H+ [cytosol] + Magnesium [cytosol] + Phosphate [cytosol]. Magnesium (Mg+2) ABC transporter (ubtake, periplasm) (EC 3.6.3.2), encoded by G_ST2785554489 or ST2785554490 or ST2785555254.
- ATP [cytosol] + H2O [cytosol] + Molybdate [periplasm] → ADP [cytosol] + H+ [cytosol] + Molybdate [cytosol] + Phosphate [cytosol]. Molybdate transport via ABC system (periplasm) (EC 3.6.3.29), encoded by G_ST2785558976 or ST2785559133 or (G_ST2785559131 and ST2785559133).
- Sodium [cytosol] + 2 H+ [periplasm] → 2 H+ [cytosol] + Sodium [periplasm]. Sodium proton antiporter (H:NA is 2) (periplasm), encoded by ST2785556112.
- Sodium [cytosol] + H+ [periplasm] → H+ [cytosol] + Sodium [periplasm]. Sodium transport out via proton antiport (cytoplasm to periplasm), encoded by G_ST2785553790 or ST2785556986 or ST2785557726 or ST2785560258 or ST2785560673.
- Ammonium [periplasm] ⇌ Ammonium [cytosol]. Ammonia reversible transport (periplasm), spontaneous (no gene).
- O2 [periplasm] ⇌ O2 [cytosol]. O2 transport via diffusion (periplasm), spontaneous (no gene).
- H+ [periplasm] + Phosphate [periplasm] ⇌ H+ [cytosol] + Phosphate [cytosol]. Phosphate reversible transport via symport (periplasm), encoded by ST2785556668.
- ATP [cytosol] + H2O [cytosol] + Phosphate [periplasm] → ADP [cytosol] + H+ [cytosol] + 2 Phosphate [cytosol]. Phosphate transport via ABC system (uptake, periplasm) (EC 3.6.3.27), encoded by G_ST2785556670 or ST2785556672 or (G_ST2785556670 and ST2785556671) or (G_ST2785556670 and ST2785556672) or (G_ST2785556670 and ST2785556671 and ST2785556672).
- ATP [cytosol] + H2O [cytosol] + Salmochelin-S4-Fe-III [periplasm] → ADP [cytosol] + H+ [cytosol] + Phosphate [cytosol] + Salmochelin-S4-Fe-III [cytosol]. Salmochelin S4 Fe III transport via ABC system periplasm, encoded by G_ST2785558249 or (G_ST2785555388 and ST2785558248) or (G_ST2785558247 and ST2785558248 and ST2785558249).
- Flavin adenine dinucleotide reduced + 2 Salmochelin-S4-Fe-III → Flavin adenine dinucleotide oxidized + 2 Fe2+ + 2 H+ + 2 Salmochelin-S4 in the cytosol. Salmochelin S4 Fe III reduction Fe III unloading, no gene assigned.
- H+ [periplasm] + Salmochelin-S4 [periplasm] → H+ [cytosol] + Salmochelin-S4 [extracellular space]. Salmochelin S4 transport secretion periplasm, no gene assigned.
- ATP [cytosol] + H2O [cytosol] + Sulfate [periplasm] → ADP [cytosol] + H+ [cytosol] + Phosphate [cytosol] + Sulfate [cytosol]. Sulfate transport via ABC system (periplasm) (EC 3.6.3.25), encoded by G_ST2785559133 or (G_ST2785559131 and ST2785559133).
- ATP [cytosol] + H2O [cytosol] + Thiosulfate [periplasm] → ADP [cytosol] + H+ [cytosol] + Phosphate [cytosol] + Thiosulfate [cytosol]. Thiosulfate transport via ABC system (periplasm) (EC 3.6.3.25), encoded by G_ST2785559133 or (G_ST2785559131 and ST2785559133).
- Cadmium [cytosol] + H+ [periplasm] → H+ [cytosol] + Cadmium [periplasm]. Cadmium (Cd+2) transport out via proton antiport (periplasm), encoded by G_ST2785553994 or ST2785557131.
- Cadmium [periplasm] → Cadmium [cytosol]. Cadmium (+2) transport in via permease (no H+), no gene assigned.
- ATP [cytosol] + H2O [cytosol] + Co2+ [periplasm] → ADP [cytosol] + Co2+ [cytosol] + H+ [cytosol] + Phosphate [cytosol]. Cobalt II transport via ABC system periplasm I, encoded by G_ST2785554126 or ST2785554932.
- Co2+ [cytosol] + H+ [periplasm] → H+ [cytosol] + Co2+ [periplasm]. Cobalt (Co+2) transport out via proton antiport (periplasm), encoded by G_ST2785553994 or ST2785557131.
- ATP [cytosol] + H2O [cytosol] + Potassium [periplasm] → ADP [cytosol] + H+ [cytosol] + Potassium [cytosol] + Phosphate [cytosol]. Potassium ABC transporter (periplasm) (EC 3.6.3.12), encoded by ST2785559284.
- Potassium [cytosol] + H+ [periplasm] → H+ [cytosol] + Potassium [periplasm]. Potassium transport out via proton antiport (periplasm), encoded by G_ST2785557726 or ST2785560258.
- H+ [periplasm] + Potassium [periplasm] → H+ [cytosol] + Potassium [cytosol]. Potassium transport in via proton symport (periplasm), encoded by G_ST2785554561 or ST2785555232 or ST2785556344.
- Mn2+ [cytosol] + H+ [periplasm] → H+ [cytosol] + Mn2+ [periplasm]. Manganese (Mn+2) transport out via proton antiport (periplasm), encoded by G_ST2785553994 or ST2785557131.
- ATP [cytosol] + H2O [cytosol] + Mn2+ [periplasm] → ADP [cytosol] + H+ [cytosol] + Mn2+ [cytosol] + Phosphate [cytosol]. Manganese Mn2 transport via ABC system periplasm (EC 3.6.3.35), encoded by G_ST2785555924 or ST2785559203 or (G_ST2785556259 and ST2785557555).
- Nickel [cytosol] + H+ [periplasm] → H+ [cytosol] + Nickel [periplasm]. Nickle (Ni+2) transport out via proton antiport (periplasm), encoded by G_ST2785553994 or ST2785557131.
- ATP [cytosol] + H2O [cytosol] + Nickel [periplasm] → ADP [cytosol] + H+ [cytosol] + Nickel [cytosol] + Phosphate [cytosol]. Nickel transport via ABC system (uptake, periplasm) (EC 3.6.3.24), encoded by G_ST2785554126 or ST2785554489 or ST2785559017 or (G_ST2785559016 and ST2785559017) or (G_ST2785557009 and ST2785557010 and ST2785557011) or (G_ST2785559016 and ST2785559271 and ST2785559513).
- Zinc [cytosol] + H+ [periplasm] → H+ [cytosol] + Zinc [periplasm]. Zinc (Zn+2) transport out via proton antiport (periplasm), encoded by G_ST2785553994 or ST2785557131.
- ATP [cytosol] + H2O [cytosol] + Zinc [periplasm] → ADP [cytosol] + H+ [cytosol] + Phosphate [cytosol] + Zinc [cytosol]. Zinc (Zn+2) transport via ABC system (periplasm) (EC 3.6.3.5), encoded by G_ST2785554091 or ST2785554126 or ST2785557409 or (G_ST2785553754 and ST2785554091) or (G_ST2785553754 and ST2785557409) or (G_ST2785556259 and ST2785557555).